One subsystem of Acinetobacter sp. ADP1 SEED model (ModelSEED/ProjectNotebooks), a genome-scale metabolic model of Acinetobacter baylyi ADP1: 11 reactions and 10 genes.

1. ADPribose ribophosphohydrolase, EC 3.6.1.13
   H2O + ADPribose → AMP + ribose-5-phosphate  (cytosol)
   Genes: peg.616

2. ATP:nicotinamide-nucleotide adenylyltransferase, EC 2.7.7.1
   ATP + Nicotinamide ribonucleotide ⇌ NAD + PPi  (cytosol)
   Genes: peg.2381

3. Deamino-NAD+:ammonia ligase (AMP-forming), EC 6.3.1.5
   ATP + NH3 + Deamido-NAD → NAD + PPi + AMP  (cytosol)
   Genes: peg.2626

4. L-aspartate oxidase, EC 1.4.3.16
   O2 + L-Aspartate → H2O2 + H+ + Iminoaspartate  (cytosol)
   Genes: peg.2364

5. quinolinate synthase, EC 2.5.1.72
   Glycerone-phosphate + Iminoaspartate → 2 H2O + Phosphate + H+ + Quinolinate  (cytosol)
   Genes: peg.296

6. Nicotinate-nucleotide:pyrophosphate phosphoribosyltransferase, EC 2.4.2.19
   2 H+ + PRPP + Quinolinate → CO2 + PPi + Nicotinate ribonucleotide  (cytosol)
   Genes: peg.1249

7. Nicotinate D-ribonucleotide:pyrophosphate phosphoribosyltransferase, EC 2.4.2.11
   PPi + Nicotinate ribonucleotide ⇌ H+ + PRPP + Niacin  (cytosol)
   Genes: peg.3219

8. Nicotinamide-nucleotide:pyrophosphate, EC 2.4.2.12
   PPi + Nicotinamide ribonucleotide ⇌ H+ + PRPP + Nicotinamide  (cytosol)
   Genes: peg.985

9. Nicotinamide amidohydrolase, EC 3.5.1.19
   H2O + Nicotinamide → NH3 + Niacin  (cytosol)
   Genes: peg.3239

10. ATP:NAD+ 2'-phosphotransferase, EC 2.7.1.23
   ATP + NAD ⇌ NADP + ADP  (cytosol)
   Genes: peg.2135

11. Deamido-NAD+:L-glutamine amido-ligase (AMP-forming), EC 6.3.5.1
   H2O + ATP + L-Glutamine + Deamido-NAD → NAD + PPi + AMP + L-Glutamate  (cytosol)
   Genes: peg.2626

Genes: peg.616, peg.296, peg.2381, peg.3239, peg.3219, peg.1249, peg.2626, peg.2364, peg.2135, peg.985

Subsystem: NAD and NADP cofactor biosynthesis global